One subsystem of AGORA2 Proteus mirabilis PR03, a genome-scale metabolic model of Proteus mirabilis PR03, version 2.01: 14 reactions and 20 genes.
Reactions are grouped by the subsystem they have in other AGORA2 strains.

1. NAD Kinase, EC 2.7.1.23
   ATP + Nicotinamide adenine dinucleotide → ADP + proton + Nicotinamide adenine dinucleotide phosphate  (cytoplasm)
   Genes: G420_RS0102595

2. NAD kinase (dTTP), EC 2.7.1.23
   dTTP + Nicotinamide adenine dinucleotide → dTDP + proton + Nicotinamide adenine dinucleotide phosphate  (cytoplasm)
   Genes: G420_RS0102595

3. nicotinamide-nucleotide adenylyltransferase, EC 2.7.7.1, 2.7.7.18
   ATP + proton + NMN → Nicotinamide adenine dinucleotide + Diphosphate  (cytoplasm)
   Genes: G420_RS0112350 or G420_RS0109085

4. NMN phosphatase, EC 3.1.3.2
   ADP + proton + NMN → ATP + N-Ribosylnicotinamide  (cytoplasm)
   Genes: G420_RS0112350 or G420_RS0107845

5. Purine-Nucleoside Phosphorylase, EC 2.4.2.-, 2.4.2.1
   hydrogenphosphate + N-Ribosylnicotinamide ⇌ proton + Nicotinamide + alpha-D-Ribose 1-phosphate  (cytoplasm)
   Genes: G420_RS0110875 or WP_004249423.1

6. nicotinamidase, EC 3.5.1.19
   Water + Nicotinamide → Nicotinate + Ammonium  (cytoplasm)
   Genes: G420_RS0115545

7. NAPRTase, EC 2.4.2.11
   proton + Nicotinate + 5-Phospho-alpha-D-ribose 1-diphosphate → Nicotinate D-ribonucleotide + Diphosphate  (cytoplasm)
   Genes: WP_004244666.1 or G420_RS0107085

8. Nicotinate-Nucleotide Adenylyltransferase, EC 2.7.7.1, 2.7.7.18
   ATP + proton + Nicotinate D-ribonucleotide → Deamino-NAD+ + Diphosphate  (cytoplasm)
   Genes: 1279010.3.1789_4.peg

9. NAD synthase (nh3), EC 6.3.1.5, 6.3.5.1
   ATP + Deamino-NAD+ + Ammonium → AMP + proton + Nicotinamide adenine dinucleotide + Diphosphate  (cytoplasm)
   Genes: 1279010.3.549.peg

10. NAD Synthase (Glutamine-Hydrolysing), EC 6.3.5.1
   ATP + Deamino-NAD+ + L-glutamine + Water → AMP + L-glutamate + proton + Nicotinamide adenine dinucleotide + Diphosphate  (cytoplasm)
   Genes: G420_RS0102750 or WP_017827089.1

11. Nicotinate-nucleotide dimethylbenzimidazole phosphoribosyltransferase, EC 2.4.2.21
   5,6-Dimethylbenzimidazole + Nicotinate D-ribonucleotide → N1-(5-Phospho-alpha-D-ribosyl)-5,6-dimethylbenzimidazole + proton + Nicotinate  (cytoplasm)

12. nucleotide phosphatase, EC 2.4.2.1
   proton + Nicotinate + alpha-D-Ribose 1-phosphate ⇌ Nicotinate D-ribonucleoside + hydrogenphosphate  (cytoplasm)
   Genes: G420_RS0110875 or WP_004249423.1

13. Nicotinate D-Ribonucleotide Phosphohydrolase, EC 3.1.3.-, 3.1.3.5
   Water + Nicotinate D-ribonucleotide → Nicotinate D-ribonucleoside + hydrogenphosphate  (cytoplasm)
   Genes: G420_RS0113395 or G420_RS0108010

14. NAD(P) transhydrogenase (B-specific), EC 1.6.1.1
   Nicotinamide adenine dinucleotide + Nicotinamide adenine dinucleotide phosphate - reduced ⇌ Nicotinamide adenine dinucleotide - reduced + Nicotinamide adenine dinucleotide phosphate  (cytoplasm)
   Genes: WP_004246384.1 or G420_RS0101340 or G420_RS0116230 or G420_RS0116225 or WP_004242825.1

Subsystem: NAD metabolism